Organism: Homo sapiens
Category: Metabolite Pathway / Metabolic

Description
A triglyceride (TG, triacylglycerol, TAG, or triacylglyceride) is an ester derived from glycerol and three fatty acids. Triglycerides are the main constituents of body fat in humans and other animals, as well as vegetable fat. They are also present in the blood to enable the bidirectional transference of adipose fat and blood glucose from the liver, and are a major component of human skin oils. (Wikipedia) De novo biosynthesis of triglycerides is also known as the phosphatidic acid pathway, and it is mainly associated with the liver and adipose tissue. All membrane-localized enzymes are coloured dark green in the image. First, dihydroxyacetone phosphate (or glycerone phosphate) from glycolysis is used by the cytosolic enzyme glycerol-3-phosphate dehydrogenase [NAD(+)] to synthesize sn-glycerol 3-phosphate. Second, the mitochondrial outer membrane enzyme glycerol-3-phosphate acyltransferase esterifies an acyl-group to the sn-1 position of sn-glycerol 3-phosphate to form 1-acyl-sn-glycerol 3-phosphate (lysophosphatidic acid or LPA). The next three steps are localized to the endoplasmic reticulum membrane. The enzyme 1-acyl-sn-glycerol-3-phosphate acyltransferase converts LPA into phosphatidic acid (1,2-diacyl-sn-glycerol 3-phosphate) by esterifying an acyl-group to the sn-2 position of the glycerol backbone. Next, magnesium-dependent phosphatidate phosphatase catalyzes the conversion of phosphatidic acid into diacylglycerol. Last, the enzyme diacylglycerol O-acyltransferase synthesizes triacylglycerol from diacylglycerol and a fatty acyl-CoA.

Proteins
Glycerol-3-phosphate acyltransferase 1, mitochondrial (GPAM, Q9HCL2); Glycerol-3-phosphate dehydrogenase [NAD(+)], cytoplasmic (GPD1, P21695); 1-acyl-sn-glycerol-3-phosphate acyltransferase alpha (AGPAT1, Q99943); Diacylglycerol O-acyltransferase 1 (DGAT1, O75907); Phosphatidate phosphatase LPIN1 (LPIN1, Q14693)

Metabolites
Coenzyme A; DG(16:1(9Z)/14:0/0:0); Dihydroxyacetone phosphate; Glycerol 3-phosphate; Hydrogen Ion; LPA(16:1(9Z)/0:0); NAD; NADH; Osbondoyl-CoA; PA(16:1(9Z)/14:0); Palmitoleyl-CoA; Phosphate; TG(16:1(9Z)/14:0/22:5(4Z,7Z,10Z,13Z,16Z)); Tetradecanoyl-CoA; Water

Reactions
1. NADH + Dihydroxyacetone phosphate + Hydrogen Ion => NAD + Glycerol 3-phosphate; enzyme: Glycerol-3-phosphate dehydrogenase [NAD(+)], cytoplasmic (GPD1)
2. Palmitoleyl-CoA + Glycerol 3-phosphate => Coenzyme A + LPA(16:1(9Z)/0:0); enzyme: Glycerol-3-phosphate acyltransferase 1, mitochondrial (GPAM)
3. LPA(16:1(9Z)/0:0) + Tetradecanoyl-CoA => Coenzyme A + PA(16:1(9Z)/14:0); enzyme: 1-acyl-sn-glycerol-3-phosphate acyltransferase alpha (AGPAT1)
4. Water + PA(16:1(9Z)/14:0) => DG(16:1(9Z)/14:0/0:0) + Phosphate; enzyme: Phosphatidate phosphatase LPIN1 (LPIN1)
5. Osbondoyl-CoA + DG(16:1(9Z)/14:0/0:0) => Coenzyme A + TG(16:1(9Z)/14:0/22:5(4Z,7Z,10Z,13Z,16Z)); enzyme: Diacylglycerol O-acyltransferase 1 (DGAT1)

Linked pathways
Glycolysis via Dihydroxyacetone phosphate

References
PMID 18238778, PMID 21873652, PMID 16214399, PMID 8944226, PMID 24549054, PMID 7772607, PMID 14702039, PMID 17974005

Pathway: De Novo Triacylglycerol Biosynthesis TG(16:1(9Z)/14:0/22:5(4Z,7Z,10Z,13Z,16Z)) (SMP0021188, PW022063)